Metabolic pathways - Bdellovibrio reynosensis (part 1 of 4)
KEGG pathway brey01100
Organism: Bdellovibrio reynosensis (Prokaryotes > Bacteria > Bdellovibrionota > Bdellovibrio)
The steps and any description are KEGG's general ones. This genome's genes are matched to them by orthology.
Only part of this genome's gene assignments is listed here.
Class: Pathway map

beta-Oxidation (module M00087, complete in this genome)
1) Palmitoyl-CoA <=> trans-Hexadec-2-enoyl-CoA. Palmitoyl-CoA + FAD <=> trans-Hexadec-2-enoyl-CoA + FADH2 (R01279, EC 1.3.99.-). Catalysed by acyl-CoA dehydrogenase: MNR06_02690.
2) trans-Hexadec-2-enoyl-CoA <=> (S)-3-Hydroxyhexadecanoyl-CoA. (S)-3-Hydroxyhexadecanoyl-CoA <=> trans-Hexadec-2-enoyl-CoA + H2O (R04738, EC 4.2.1.17). Catalysed by 3-hydroxyacyl-CoA dehydrogenase / enoyl-CoA hydratase / 3-hydroxybutyryl-CoA epimerase: MNR06_04110.
3) (S)-3-Hydroxyhexadecanoyl-CoA <=> 3-Oxopalmitoyl-CoA. (S)-3-Hydroxyhexadecanoyl-CoA + NAD+ <=> 3-Oxopalmitoyl-CoA + NADH + H+ (R04737, EC 1.1.1.35). Catalysed by 3-hydroxyacyl-CoA dehydrogenase / enoyl-CoA hydratase / 3-hydroxybutyryl-CoA epimerase: MNR06_04110.
4) 3-Oxopalmitoyl-CoA <=> Tetradecanoyl-CoA + Acetyl-CoA. Tetradecanoyl-CoA + Acetyl-CoA <=> CoA + 3-Oxopalmitoyl-CoA (R03991, EC 2.3.1.16). Catalysed by acetyl-CoA acyltransferase: MNR06_04115.
5) Tetradecanoyl-CoA <=> trans-Tetradec-2-enoyl-CoA. Tetradecanoyl-CoA + FAD <=> trans-Tetradec-2-enoyl-CoA + FADH2 (R03990, EC 1.3.99.-). Catalysed by acyl-CoA dehydrogenase: MNR06_02690.
6) trans-Tetradec-2-enoyl-CoA <=> (S)-3-Hydroxytetradecanoyl-CoA. (S)-3-Hydroxytetradecanoyl-CoA <=> trans-Tetradec-2-enoyl-CoA + H2O (R04740, EC 4.2.1.17). Catalysed by 3-hydroxyacyl-CoA dehydrogenase / enoyl-CoA hydratase / 3-hydroxybutyryl-CoA epimerase: MNR06_04110.
7) (S)-3-Hydroxytetradecanoyl-CoA <=> 3-Oxotetradecanoyl-CoA. (S)-3-Hydroxytetradecanoyl-CoA + NAD+ <=> 3-Oxotetradecanoyl-CoA + NADH (R04739, EC 1.1.1.35). Catalysed by 3-hydroxyacyl-CoA dehydrogenase / enoyl-CoA hydratase / 3-hydroxybutyryl-CoA epimerase: MNR06_04110.
8) 3-Oxotetradecanoyl-CoA <=> Lauroyl-CoA + Acetyl-CoA. Lauroyl-CoA + Acetyl-CoA <=> CoA + 3-Oxotetradecanoyl-CoA (R03858, EC 2.3.1.16). Catalysed by acetyl-CoA acyltransferase: MNR06_04115.
9) Lauroyl-CoA <=> 2-trans-Dodecenoyl-CoA. Lauroyl-CoA + FAD <=> 2-trans-Dodecenoyl-CoA + FADH2 (R03857, EC 1.3.99.-). Catalysed by acyl-CoA dehydrogenase: MNR06_02690.
10) 2-trans-Dodecenoyl-CoA <=> (S)-3-Hydroxydodecanoyl-CoA. (S)-3-Hydroxydodecanoyl-CoA <=> 2-trans-Dodecenoyl-CoA + H2O (R04170, EC 4.2.1.17). Catalysed by 3-hydroxyacyl-CoA dehydrogenase / enoyl-CoA hydratase / 3-hydroxybutyryl-CoA epimerase: MNR06_04110.
11) (S)-3-Hydroxydodecanoyl-CoA <=> 3-Oxododecanoyl-CoA. (S)-3-Hydroxydodecanoyl-CoA + NAD+ <=> 3-Oxododecanoyl-CoA + NADH + H+ (R04741, EC 1.1.1.35). Catalysed by 3-hydroxyacyl-CoA dehydrogenase / enoyl-CoA hydratase / 3-hydroxybutyryl-CoA epimerase: MNR06_04110.
12) 3-Oxododecanoyl-CoA <=> Decanoyl-CoA + Acetyl-CoA. Decanoyl-CoA + Acetyl-CoA <=> CoA + 3-Oxododecanoyl-CoA (R04742, EC 2.3.1.16). Catalysed by acetyl-CoA acyltransferase: MNR06_04115.
13) Decanoyl-CoA <=> trans-Dec-2-enoyl-CoA. Decanoyl-CoA + FAD <=> trans-Dec-2-enoyl-CoA + FADH2 (R04754, EC 1.3.99.-). Catalysed by acyl-CoA dehydrogenase: MNR06_02690.
14) trans-Dec-2-enoyl-CoA <=> (S)-Hydroxydecanoyl-CoA. (S)-Hydroxydecanoyl-CoA <=> trans-Dec-2-enoyl-CoA + H2O (R04744, EC 4.2.1.17). Catalysed by 3-hydroxyacyl-CoA dehydrogenase / enoyl-CoA hydratase / 3-hydroxybutyryl-CoA epimerase: MNR06_04110.
15) (S)-Hydroxydecanoyl-CoA <=> 3-Oxodecanoyl-CoA. Reaction R04743.
16) 3-Oxodecanoyl-CoA <=> Octanoyl-CoA + Acetyl-CoA. Octanoyl-CoA + Acetyl-CoA <=> CoA + 3-Oxodecanoyl-CoA (R03778, EC 2.3.1.16). Catalysed by acetyl-CoA acyltransferase: MNR06_04115.
17) Octanoyl-CoA <=> trans-Oct-2-enoyl-CoA. Octanoyl-CoA + FAD <=> trans-Oct-2-enoyl-CoA + FADH2 (R03777, EC 1.3.99.-). Catalysed by acyl-CoA dehydrogenase: MNR06_02690.
18) trans-Oct-2-enoyl-CoA <=> (S)-3-Hydroxyoctanoyl-CoA. (S)-3-Hydroxyoctanoyl-CoA <=> trans-Oct-2-enoyl-CoA + H2O (R04746, EC 4.2.1.17). Catalysed by 3-hydroxyacyl-CoA dehydrogenase / enoyl-CoA hydratase / 3-hydroxybutyryl-CoA epimerase: MNR06_04110.
19) (S)-3-Hydroxyoctanoyl-CoA <=> 3-Oxooctanoyl-CoA. (S)-3-Hydroxyoctanoyl-CoA + NAD+ <=> 3-Oxooctanoyl-CoA + NADH + H+ (R04745, EC 1.1.1.35). Catalysed by 3-hydroxyacyl-CoA dehydrogenase / enoyl-CoA hydratase / 3-hydroxybutyryl-CoA epimerase: MNR06_04110.
20) 3-Oxooctanoyl-CoA <=> Hexanoyl-CoA + Acetyl-CoA. Hexanoyl-CoA + Acetyl-CoA <=> CoA + 3-Oxooctanoyl-CoA (R04747, EC 2.3.1.16). Catalysed by acetyl-CoA acyltransferase: MNR06_04115.
21) Hexanoyl-CoA <=> trans-Hex-2-enoyl-CoA. Hexanoyl-CoA + FAD <=> trans-Hex-2-enoyl-CoA + FADH2 (R04751, EC 1.3.99.-). Catalysed by acyl-CoA dehydrogenase: MNR06_02690.
22) trans-Hex-2-enoyl-CoA <=> (S)-Hydroxyhexanoyl-CoA. (S)-Hydroxyhexanoyl-CoA <=> trans-Hex-2-enoyl-CoA + H2O (R04749, EC 4.2.1.17). Catalysed by 3-hydroxyacyl-CoA dehydrogenase / enoyl-CoA hydratase / 3-hydroxybutyryl-CoA epimerase: MNR06_04110.
23) (S)-Hydroxyhexanoyl-CoA <=> 3-Oxohexanoyl-CoA. (S)-Hydroxyhexanoyl-CoA + NAD+ <=> 3-Oxohexanoyl-CoA + NADH + H+ (R04748, EC 1.1.1.35). Catalysed by 3-hydroxyacyl-CoA dehydrogenase / enoyl-CoA hydratase / 3-hydroxybutyryl-CoA epimerase: MNR06_04110.
24) 3-Oxohexanoyl-CoA <=> Butanoyl-CoA + Acetyl-CoA. Acetyl-CoA + Butanoyl-CoA <=> CoA + 3-Oxohexanoyl-CoA (R01177, EC 2.3.1.16, 2.3.1.9). Catalysed by acetyl-CoA C-acetyltransferase: MNR06_03095, MNR06_05990; acetyl-CoA acyltransferase: MNR06_04115.
25) Butanoyl-CoA <=> Crotonoyl-CoA. Butanoyl-CoA + FAD <=> FADH2 + Crotonoyl-CoA (R01175, EC 1.3.99.-). Catalysed by acyl-CoA dehydrogenase: MNR06_02690.
26) Crotonoyl-CoA <=> (S)-3-Hydroxybutanoyl-CoA. (S)-3-Hydroxybutanoyl-CoA <=> Crotonoyl-CoA + H2O (R03026, EC 4.2.1.150, 4.2.1.17). Catalysed by short-chain-enoyl-CoA hydratase: MNR06_04035; 3-hydroxyacyl-CoA dehydrogenase / enoyl-CoA hydratase / 3-hydroxybutyryl-CoA epimerase: MNR06_04110.
27) (S)-3-Hydroxybutanoyl-CoA <=> Acetoacetyl-CoA. (S)-3-Hydroxybutanoyl-CoA + NAD+ <=> Acetoacetyl-CoA + NADH + H+ (R01975, EC 1.1.1.35). Catalysed by 3-hydroxyacyl-CoA dehydrogenase / enoyl-CoA hydratase / 3-hydroxybutyryl-CoA epimerase: MNR06_04110.
28) Acetoacetyl-CoA <=> Acetyl-CoA. 2 Acetyl-CoA <=> CoA + Acetoacetyl-CoA (R00238, EC 2.3.1.16, 2.3.1.9). Catalysed by acetyl-CoA C-acetyltransferase: MNR06_03095, MNR06_05990; acetyl-CoA acyltransferase: MNR06_04115.

Citrate cycle (TCA cycle, Krebs cycle) (module M00009, complete in this genome)
1) Acetyl-CoA + Oxaloacetate <=> Citrate. Citrate + CoA <=> Acetyl-CoA + H2O + Oxaloacetate (R00351, EC 2.3.3.1, 2.3.3.5). Catalysed by citrate synthase: MNR06_01495, MNR06_09320.
2) Citrate <=> Isocitrate. Citrate <=> cis-Aconitate + H2O (R01325, EC 4.2.1.3). Catalysed by aconitate hydratase: MNR06_00335, acnA (MNR06_15240). Then: Isocitrate <=> cis-Aconitate + H2O (R01900, EC 4.2.1.3). Catalysed by aconitate hydratase: MNR06_00335, acnA. Alternatively: Citrate <=> Isocitrate (R01324, EC 4.2.1.3). Catalysed by aconitate hydratase: MNR06_00335, acnA.
3) Isocitrate <=> 2-Oxoglutarate. Isocitrate + NADP+ <=> Oxalosuccinate + NADPH + H+ (R01899, EC 1.1.1.42). Catalysed by isocitrate dehydrogenase: MNR06_12900. Then: Oxalosuccinate <=> 2-Oxoglutarate + CO2 (R00268, EC 1.1.1.42). Catalysed by isocitrate dehydrogenase: MNR06_12900. Alternatively: Isocitrate + NADP+ <=> 2-Oxoglutarate + CO2 + NADPH + H+ (R00267, EC 1.1.1.42). Catalysed by isocitrate dehydrogenase: MNR06_12900. Alternatively: Isocitrate + NAD+ <=> 2-Oxoglutarate + CO2 + NADH + H+ (R00709, EC 1.1.1.41). Catalysed by isocitrate dehydrogenase (NAD+): MNR06_06695.
4) 2-Oxoglutarate + Enzyme N6-(lipoyl)lysine => [Dihydrolipoyllysine-residue succinyltransferase] S-succinyldihydrolipoyllysine. 2-Oxoglutarate + Thiamin diphosphate <=> 3-Carboxy-1-hydroxypropyl-ThPP + CO2 (R00621, EC 1.2.4.2). Catalysed by 2-oxoglutarate dehydrogenase E1 component: MNR06_00555. Then: 3-Carboxy-1-hydroxypropyl-ThPP + Enzyme N6-(lipoyl)lysine <=> [Dihydrolipoyllysine-residue succinyltransferase] S-succinyldihydrolipoyllysine + Thiamin diphosphate (R03316, EC 1.2.4.2). Catalysed by 2-oxoglutarate dehydrogenase E1 component: MNR06_00555. Alternatively: 2-Oxoglutarate + Enzyme N6-(lipoyl)lysine <=> [Dihydrolipoyllysine-residue succinyltransferase] S-succinyldihydrolipoyllysine + CO2 (R01700, EC 1.2.4.2). Catalysed by 2-oxoglutarate dehydrogenase E1 component: MNR06_00555.
5) [Dihydrolipoyllysine-residue succinyltransferase] S-succinyldihydrolipoyllysine => Succinyl-CoA + Enzyme N6-(dihydrolipoyl)lysine. Succinyl-CoA + Enzyme N6-(dihydrolipoyl)lysine <=> CoA + [Dihydrolipoyllysine-residue succinyltransferase] S-succinyldihydrolipoyllysine (R02570, EC 2.3.1.61). Catalysed by 2-oxoglutarate dehydrogenase E2 component (dihydrolipoamide succinyltransferase): odhB (MNR06_00550).
6) Enzyme N6-(dihydrolipoyl)lysine <=> Enzyme N6-(lipoyl)lysine. Enzyme N6-(dihydrolipoyl)lysine + NAD+ <=> Enzyme N6-(lipoyl)lysine + NADH + H+ (R07618, EC 1.8.1.4). Catalysed by dihydrolipoyl dehydrogenase: lpdA (MNR06_00545), lpdA (MNR06_08565).
7) Succinyl-CoA <=> Succinate. ATP + Succinate + CoA <=> ADP + Orthophosphate + Succinyl-CoA (R00405, EC 6.2.1.5). Catalysed by succinyl-CoA synthetase alpha subunit: sucD (MNR06_12330); succinyl-CoA synthetase beta subunit: sucC (MNR06_12335).
8) Succinate <=> Fumarate. Quinone + Succinate <=> Hydroquinone + Fumarate (R02164, EC 1.3.5.1). Catalysed by succinate dehydrogenase flavoprotein subunit: MNR06_11780; succinate dehydrogenase iron-sulfur subunit: MNR06_11775; succinate dehydrogenase cytochrome b subunit: MNR06_11785.
9) Fumarate <=> (S)-Malate. (S)-Malate <=> Fumarate + H2O (R01082, EC 4.2.1.2). Catalysed by fumarate hydratase, class I: MNR06_02790; fumarate hydratase, class II: fumC (MNR06_06470).
10) (S)-Malate <=> Oxaloacetate. (S)-Malate + NAD+ <=> Oxaloacetate + NADH + H+ (R00342, EC 1.1.1.37). Catalysed by malate dehydrogenase: mdh (MNR06_12340).

Deoxyribonucleotide biosynthesis, ADP/GDP/CDP/UDP => dATP/dGTP/dCTP/dUTP (module M00053, complete in this genome)
1) ADP <=> dADP. dADP + Thioredoxin disulfide + H2O <=> Thioredoxin + ADP (R02017, EC 1.17.4.1). Catalysed by ribonucleoside-diphosphate reductase alpha chain: MNR06_03530, MNR06_06965; ribonucleoside-diphosphate reductase beta chain: MNR06_03535.
2) dADP <=> dATP. ATP + dADP <=> ADP + dATP (R01137, EC 2.7.4.6). Catalysed by nucleoside-diphosphate kinase: ndk (MNR06_12300).
3) New starting compound: GDP <=> dGDP. dGDP + Thioredoxin disulfide + H2O <=> GDP + Thioredoxin (R02019, EC 1.17.4.1). Catalysed by ribonucleoside-diphosphate reductase alpha chain: MNR06_03530, MNR06_06965; ribonucleoside-diphosphate reductase beta chain: MNR06_03535.
4) dGDP <=> dGTP. ATP + dGDP <=> ADP + dGTP (R01857, EC 2.7.4.6). Catalysed by nucleoside-diphosphate kinase: ndk.
5) New starting compound: CDP <=> dCDP. dCDP + Thioredoxin disulfide + H2O <=> Thioredoxin + CDP (R02024, EC 1.17.4.1). Catalysed by ribonucleoside-diphosphate reductase alpha chain: MNR06_03530, MNR06_06965; ribonucleoside-diphosphate reductase beta chain: MNR06_03535.
6) dCDP <=> dCTP. ATP + dCDP <=> ADP + dCTP (R02326, EC 2.7.4.6). Catalysed by nucleoside-diphosphate kinase: ndk.
7) New starting compound: UDP <=> dUDP. dUDP + Thioredoxin disulfide + H2O <=> Thioredoxin + UDP (R02018, EC 1.17.4.1). Catalysed by ribonucleoside-diphosphate reductase alpha chain: MNR06_03530, MNR06_06965; ribonucleoside-diphosphate reductase beta chain: MNR06_03535.
8) dUDP <=> dUTP. ATP + dUDP <=> ADP + dUTP (R02331, EC 2.7.4.6). Catalysed by nucleoside-diphosphate kinase: ndk.

PreQ1 biosynthesis, GTP => 7-Aminomethyl-7-deazaguanine (module M00988, complete in this genome)
1) GTP <=> Formamidopyrimidine nucleoside triphosphate. GTP + H2O <=> Formamidopyrimidine nucleoside triphosphate (R00428, EC 3.5.4.16). Catalysed by GTP cyclohydrolase IA: folE (MNR06_01435); GTP cyclohydrolase IB: folE2 (MNR06_01725).
2) Formamidopyrimidine nucleoside triphosphate <=> 2,5-Diaminopyrimidine nucleoside triphosphate. Formamidopyrimidine nucleoside triphosphate + H2O <=> 2,5-Diaminopyrimidine nucleoside triphosphate + Formate (R05046, EC 3.5.4.16). Catalysed by GTP cyclohydrolase IA: folE; GTP cyclohydrolase IB: folE2.
3) 2,5-Diaminopyrimidine nucleoside triphosphate <=> 2,5-Diamino-6-(5'-triphosphoryl-3',4'-trihydroxy-2'-oxopentyl)-amino-4-oxopyrimidine (R05048, EC 3.5.4.16). Catalysed by GTP cyclohydrolase IA: folE; GTP cyclohydrolase IB: folE2.
4) 2,5-Diamino-6-(5'-triphosphoryl-3',4'-trihydroxy-2'-oxopentyl)-amino-4-oxopyrimidine <=> 7,8-Dihydroneopterin 3'-triphosphate. 7,8-Dihydroneopterin 3'-triphosphate + H2O <=> 2,5-Diamino-6-(5'-triphosphoryl-3',4'-trihydroxy-2'-oxopentyl)-amino-4-oxopyrimidine (R04639, EC 3.5.4.16). Catalysed by GTP cyclohydrolase IA: folE; GTP cyclohydrolase IB: folE2.
5) 7,8-Dihydroneopterin 3'-triphosphate <=> 6-Carboxy-5,6,7,8-tetrahydropterin. 7,8-Dihydroneopterin 3'-triphosphate + H2O <=> 6-Carboxy-5,6,7,8-tetrahydropterin + Acetaldehyde + Triphosphate (R09959, EC 4.1.2.50). Catalysed by 6-pyruvoyltetrahydropterin/6-carboxytetrahydropterin synthase: MNR06_03990, queD (MNR06_03995).
6) 6-Carboxy-5,6,7,8-tetrahydropterin <=> 7-Carboxy-7-carbaguanine. 6-Carboxy-5,6,7,8-tetrahydropterin <=> 7-Carboxy-7-carbaguanine + Ammonia (R10002, EC 4.3.99.3). Catalysed by 7-carboxy-7-deazaguanine synthase: MNR06_11695.
7) 7-Carboxy-7-carbaguanine <=> 7-Cyano-7-carbaguanine. 2 ATP + Ammonia + 7-Carboxy-7-carbaguanine <=> 2 AMP + 2 Diphosphate + 7-Cyano-7-carbaguanine (R09978, EC 6.3.4.20). Catalysed by 7-cyano-7-deazaguanine synthase: queC (MNR06_02415).
8) 7-Cyano-7-carbaguanine <=> 7-Aminomethyl-7-carbaguanine. 7-Aminomethyl-7-carbaguanine + 2 NADP+ <=> 7-Cyano-7-carbaguanine + 2 NADPH + 2 H+ (R07605, EC 1.7.1.13). Catalysed by 7-cyano-7-deazaguanine reductase: queF (MNR06_11480).

UDP-MurNAc biosynthesis, Fru-6P => UDP-MurNAc (module M00995, complete in this genome)
1) D-Fructose 6-phosphate <=> D-Glucosamine 6-phosphate. L-Glutamine + D-Fructose 6-phosphate <=> L-Glutamate + D-Glucosamine 6-phosphate (R00768, EC 2.6.1.16). Catalysed by glutamine---fructose-6-phosphate transaminase (isomerizing): glmS (MNR06_14170).
2) D-Glucosamine 6-phosphate <=> alpha-D-Glucosamine 1-phosphate. alpha-D-Glucosamine 1-phosphate <=> D-Glucosamine 6-phosphate (R02060, EC 5.4.2.10). Catalysed by phosphoglucosamine mutase: glmM (MNR06_03815).
3) alpha-D-Glucosamine 1-phosphate <=> N-Acetyl-alpha-D-glucosamine 1-phosphate. Acetyl-CoA + alpha-D-Glucosamine 1-phosphate <=> CoA + N-Acetyl-alpha-D-glucosamine 1-phosphate (R05332, EC 2.3.1.157). Catalysed by bifunctional UDP-N-acetylglucosamine pyrophosphorylase / glucosamine-1-phosphate N-acetyltransferase: glmU (MNR06_14165).
4) N-Acetyl-alpha-D-glucosamine 1-phosphate <=> UDP-N-acetyl-alpha-D-glucosamine. UTP + N-Acetyl-alpha-D-glucosamine 1-phosphate <=> Diphosphate + UDP-N-acetyl-alpha-D-glucosamine (R00416, EC 2.7.7.23). Catalysed by bifunctional UDP-N-acetylglucosamine pyrophosphorylase / glucosamine-1-phosphate N-acetyltransferase: glmU.
5) UDP-N-acetyl-alpha-D-glucosamine <=> UDP-N-acetyl-3-(1-carboxyvinyl)-D-glucosamine. Phosphoenolpyruvate + UDP-N-acetyl-alpha-D-glucosamine <=> UDP-N-acetyl-3-(1-carboxyvinyl)-D-glucosamine + Orthophosphate (R00660, EC 2.5.1.7). Catalysed by UDP-N-acetylglucosamine 1-carboxyvinyltransferase: murA (MNR06_11555).
6) UDP-N-acetyl-3-(1-carboxyvinyl)-D-glucosamine <=> UDP-N-acetylmuramate. UDP-N-acetylmuramate + NAD+ <=> UDP-N-acetyl-3-(1-carboxyvinyl)-D-glucosamine + NADH + H+ (R03191, EC 1.3.1.98). Catalysed by UDP-N-acetylmuramate dehydrogenase: murB (MNR06_15050). Alternatively: UDP-N-acetylmuramate + NADP+ <=> UDP-N-acetyl-3-(1-carboxyvinyl)-D-glucosamine + NADPH + H+ (R03192, EC 1.3.1.98). Catalysed by UDP-N-acetylmuramate dehydrogenase: murB.

Methylcitrate cycle (module M00982, complete in this genome)
1) Oxaloacetate + Propanoyl-CoA <=> 2-Methylcitrate. 2-Methylcitrate + CoA <=> Propanoyl-CoA + Oxaloacetate + H2O (R00931, EC 2.3.3.5). Catalysed by 2-methylcitrate synthase: MNR06_01495.
2) 2-Methylcitrate <=> 2-Methyl-trans-aconitate. Reaction R11263.
3) 2-Methyl-trans-aconitate <=> (Z)-But-2-ene-1,2,3-tricarboxylate. Reaction R11264.
  Alternative to steps 2-3: 2-Methylcitrate <=> (Z)-But-2-ene-1,2,3-tricarboxylate. 2-Methylcitrate <=> (Z)-But-2-ene-1,2,3-tricarboxylate + H2O (R04424, EC 4.2.1.79). Catalysed by 2-methylcitrate dehydratase: MNR06_01525.
4) (Z)-But-2-ene-1,2,3-tricarboxylate <=> (2S,3R)-3-Hydroxybutane-1,2,3-tricarboxylate. (2S,3R)-3-Hydroxybutane-1,2,3-tricarboxylate <=> (Z)-But-2-ene-1,2,3-tricarboxylate + H2O (R04425, EC 4.2.1.99). Catalysed by aconitate hydratase A / 2-methylisocitrate dehydratase: MNR06_00335, acnA.
5) (2S,3R)-3-Hydroxybutane-1,2,3-tricarboxylate <=> Succinate. (2S,3R)-3-Hydroxybutane-1,2,3-tricarboxylate <=> Pyruvate + Succinate (R00409, EC 4.1.3.30). Catalysed by isocitrate/methylisocitrate lyase: aceA (MNR06_11520); methylisocitrate lyase: prpB (MNR06_01520).
6) Succinate <=> Fumarate. Reaction R02164 (MNR06_11780, MNR06_11775, MNR06_11785), as in step 8 of module M00009.
7) Fumarate <=> (S)-Malate. Reaction R01082 (MNR06_02790, fumC), as in step 9 of module M00009.
8) (S)-Malate <=> Oxaloacetate. Reaction R00342 (mdh), as in step 10 of module M00009.

Glyoxylate cycle (module M00012, complete in this genome)
1) Acetyl-CoA + Oxaloacetate <=> Citrate. Reaction R00351 (MNR06_01495, MNR06_09320), as in step 1 of module M00009.
2) Citrate <=> cis-Aconitate. Reaction R01325 (MNR06_00335, acnA), as in step 2 of module M00009.
3) cis-Aconitate <=> Isocitrate. Reaction R01900 (MNR06_00335, acnA), as in step 2 of module M00009.
4) Isocitrate <=> Glyoxylate. Isocitrate <=> Succinate + Glyoxylate (R00479, EC 4.1.3.1). Catalysed by isocitrate/methylisocitrate lyase: aceA.
5) Acetyl-CoA + Glyoxylate <=> (S)-Malate. (S)-Malate + CoA <=> Acetyl-CoA + H2O + Glyoxylate (R00472, EC 2.3.3.9). Catalysed by malate synthase: aceB (MNR06_11515).
6) (S)-Malate <=> Oxaloacetate. Reaction R00342 (mdh), as in step 10 of module M00009.

Glycolysis, core module involving three-carbon compounds (module M00002, complete in this genome)
1) Glycerone phosphate <=> D-Glyceraldehyde 3-phosphate. D-Glyceraldehyde 3-phosphate <=> Glycerone phosphate (R01015, EC 5.3.1.1). Catalysed by triosephosphate isomerase (TIM): tpiA (MNR06_07495).
2) D-Glyceraldehyde 3-phosphate <=> 3-Phospho-D-glyceroyl phosphate. D-Glyceraldehyde 3-phosphate + Orthophosphate + NAD+ <=> 3-Phospho-D-glyceroyl phosphate + NADH + H+ (R01061, EC 1.2.1.12). Catalysed by glyceraldehyde 3-phosphate dehydrogenase (phosphorylating): gap (MNR06_07510).
3) 3-Phospho-D-glyceroyl phosphate <=> 3-Phospho-D-glycerate. ATP + 3-Phospho-D-glycerate <=> ADP + 3-Phospho-D-glyceroyl phosphate (R01512, EC 2.7.2.3). Catalysed by phosphoglycerate kinase: MNR06_07505.
4) 3-Phospho-D-glycerate <=> 2-Phospho-D-glycerate. 2-Phospho-D-glycerate <=> 3-Phospho-D-glycerate (R01518, EC 5.4.2.11). Catalysed by 2,3-bisphosphoglycerate-dependent phosphoglycerate mutase: gpmA (MNR06_00560).
5) 2-Phospho-D-glycerate <=> Phosphoenolpyruvate. 2-Phospho-D-glycerate <=> Phosphoenolpyruvate + H2O (R00658, EC 4.2.1.11). Catalysed by enolase 1/2/3: eno (MNR06_08495).
6) Phosphoenolpyruvate <=> Pyruvate. ATP + Pyruvate <=> ADP + Phosphoenolpyruvate (R00200, EC 2.7.1.40). Catalysed by pyruvate kinase: pyk (MNR06_03075).

Pyrimidine deoxyribonucleotide biosynthesis, UDP => dTTP (module M00938, complete in this genome)
1) UDP <=> dUDP. Reaction R02018 (MNR06_03530, MNR06_06965, MNR06_03535), as in step 7 of module M00053.
2) dUDP <=> dUTP. Reaction R02331 (ndk), as in step 8 of module M00053.
3) dUTP <=> dUMP. dUTP + H2O <=> dUMP + Diphosphate (R02100, EC 3.6.1.23). Catalysed by dUTP diphosphatase: dut (MNR06_05250).
4) dUMP <=> dTMP. dUMP + 5,10-Methylenetetrahydrofolate <=> Dihydrofolate + dTMP (R02101, EC 2.1.1.45). Catalysed by thymidylate synthase: MNR06_15065.
5) dTMP <=> dTDP. ATP + dTMP <=> ADP + dTDP (R02094, EC 2.7.4.9). Catalysed by dTMP kinase: tmk (MNR06_07535).
6) dTDP <=> dTTP. ATP + dTDP <=> ADP + dTTP (R02093, EC 2.7.4.6). Catalysed by nucleoside-diphosphate kinase: ndk.

Guanine ribonucleotide biosynthesis, IMP => GDP,GTP (module M00050, complete in this genome)
1) IMP <=> Xanthosine 5'-phosphate. IMP + NAD+ + H2O <=> Xanthosine 5'-phosphate + NADH + H+ (R01130, EC 1.1.1.205). Catalysed by IMP dehydrogenase: guaB (MNR06_03150), MNR06_04325.
2) Xanthosine 5'-phosphate <=> GMP. ATP + Xanthosine 5'-phosphate + Ammonia <=> AMP + Diphosphate + GMP (R01230, EC 6.3.5.2). Catalysed by GMP synthase (glutamine-hydrolysing): guaA (MNR06_03155). Alternatively: ATP + Xanthosine 5'-phosphate + L-Glutamine + H2O <=> AMP + Diphosphate + GMP + L-Glutamate (R01231, EC 6.3.5.2). Catalysed by GMP synthase (glutamine-hydrolysing): guaA.
3) GMP <=> GDP. ATP + GMP <=> ADP + GDP (R00332, EC 2.7.4.8). Catalysed by guanylate kinase: gmk (MNR06_05195).
4) GDP <=> GTP. ATP + GDP <=> ADP + GTP (R00330, EC 2.7.4.6). Catalysed by nucleoside-diphosphate kinase: ndk.

Pyrimidine ribonucleotide biosynthesis, UMP => UDP/UTP,CDP/CTP (module M00052, complete in this genome)
1) UMP <=> UDP. ATP + UMP <=> ADP + UDP (R00158, EC 2.7.4.22). Catalysed by uridylate kinase: pyrH (MNR06_12495).
2) UDP <=> UTP. ATP + UDP <=> ADP + UTP (R00156, EC 2.7.4.6). Catalysed by nucleoside-diphosphate kinase: ndk.
3) UTP <=> CTP. ATP + UTP + Ammonia <=> ADP + Orthophosphate + CTP (R00571, EC 6.3.4.2). Catalysed by CTP synthase: MNR06_08450. Alternatively: ATP + UTP + L-Glutamine + H2O <=> ADP + Orthophosphate + CTP + L-Glutamate (R00573, EC 6.3.4.2). Catalysed by CTP synthase: MNR06_08450.
4) CTP <=> CDP. ATP + CDP <=> ADP + CTP (R00570, EC 2.7.4.6). Catalysed by nucleoside-diphosphate kinase: ndk.

NAD biosynthesis, aspartate => quinolinate => NAD (module M00115, complete in this genome)
1) L-Aspartate <=> Iminoaspartate. L-Aspartate + Oxygen <=> Iminoaspartate + Hydrogen peroxide (R00481, EC 1.4.3.16). Catalysed by L-aspartate oxidase: nadB (MNR06_15480).
2) Iminoaspartate <=> Quinolinate. Quinolinate + 2 H2O + Orthophosphate <=> Iminoaspartate + Glycerone phosphate (R04292, EC 2.5.1.72). Catalysed by quinolinate synthase: nadA (MNR06_12860).
3) Quinolinate <=> Nicotinate D-ribonucleotide. Nicotinate D-ribonucleotide + Diphosphate + CO2 <=> Quinolinate + 5-Phospho-alpha-D-ribose 1-diphosphate (R03348, EC 2.4.2.19). Catalysed by nicotinate-nucleotide pyrophosphorylase (carboxylating): nadC (MNR06_00425).
4) Nicotinate D-ribonucleotide <=> Deamino-NAD+. ATP + Nicotinate D-ribonucleotide <=> Diphosphate + Deamino-NAD+ (R03005, EC 2.7.7.18). Catalysed by nicotinate-nucleotide adenylyltransferase: nadD (MNR06_12220).
5) Deamino-NAD+ <=> NAD+. ATP + Deamino-NAD+ + L-Glutamine + H2O <=> AMP + Diphosphate + NAD+ + L-Glutamate (R00257, EC 6.3.5.1). Catalysed by NAD+ synthase (glutamine-hydrolysing): MNR06_12260.

Pentose phosphate pathway, non-oxidative phase, fructose-6P => ribose-5P (module M00007, complete in this genome)
1) D-Fructose 6-phosphate + D-Glyceraldehyde 3-phosphate <=> D-Erythrose 4-phosphate + D-Xylulose 5-phosphate (R01067, EC 2.2.1.1). Catalysed by transketolase: MNR06_13870.
2) D-Erythrose 4-phosphate + D-Fructose 6-phosphate <=> Sedoheptulose 7-phosphate + D-Glyceraldehyde 3-phosphate. Sedoheptulose 7-phosphate + D-Glyceraldehyde 3-phosphate <=> D-Erythrose 4-phosphate + D-Fructose 6-phosphate (R08575, EC 2.2.1.2). Catalysed by transaldolase: fsa (MNR06_11650).
3) Sedoheptulose 7-phosphate + D-Glyceraldehyde 3-phosphate <=> D-Ribose 5-phosphate + D-Xylulose 5-phosphate (R01641, EC 2.2.1.1). Catalysed by transketolase: MNR06_13870.
4) D-Xylulose 5-phosphate <=> D-Ribulose 5-phosphate. D-Ribulose 5-phosphate <=> D-Xylulose 5-phosphate (R01529, EC 5.1.3.1). Catalysed by ribulose-phosphate 3-epimerase: rpe (MNR06_00450).
5) D-Ribulose 5-phosphate <=> D-Ribose 5-phosphate. D-Ribose 5-phosphate <=> D-Ribulose 5-phosphate (R01056, EC 5.3.1.6). Catalysed by ribose 5-phosphate isomerase B: MNR06_03425.

UDP-ManNAc3NAcA biosynthesis, UDP-GlcNAc => UDP-ManNAc3NAcA (module M01035, complete in this genome)
1) UDP-N-acetyl-alpha-D-glucosamine <=> UDP-N-acetyl-2-amino-2-deoxy-D-glucuronate. UDP-N-acetyl-alpha-D-glucosamine + 2 NAD+ + H2O <=> UDP-N-acetyl-2-amino-2-deoxy-D-glucuronate + 2 NADH + 2 H+ (R00421, EC 1.1.1.136). Catalysed by UDP-N-acetyl-D-glucosamine dehydrogenase: MNR06_04720.
2) UDP-N-acetyl-2-amino-2-deoxy-D-glucuronate <=> UDP-2-acetamido-2-deoxy-alpha-D-ribo-hex-3-uluronate. UDP-N-acetyl-2-amino-2-deoxy-D-glucuronate + NAD+ <=> UDP-2-acetamido-2-deoxy-alpha-D-ribo-hex-3-uluronate + NADH + H+ (R10140, EC 1.1.1.335). Catalysed by UDP-N-acetyl-2-amino-2-deoxyglucuronate dehydrogenase: MNR06_04710.
3) UDP-2-acetamido-2-deoxy-alpha-D-ribo-hex-3-uluronate <=> UDP-2-acetamido-3-amino-2,3-dideoxy-alpha-D-glucuronate. UDP-2-acetamido-2-deoxy-alpha-D-ribo-hex-3-uluronate + L-Glutamate <=> UDP-2-acetamido-3-amino-2,3-dideoxy-alpha-D-glucuronate + 2-Oxoglutarate (R10141, EC 2.6.1.98). Catalysed by UDP-2-acetamido-2-deoxy-ribo-hexuluronate aminotransferase: MNR06_16230.
4) UDP-2-acetamido-3-amino-2,3-dideoxy-alpha-D-glucuronate <=> UDP-2,3-diacetamido-2,3-dideoxy-alpha-D-glucuronate. Acetyl-CoA + UDP-2-acetamido-3-amino-2,3-dideoxy-alpha-D-glucuronate <=> CoA + UDP-2,3-diacetamido-2,3-dideoxy-alpha-D-glucuronate (R10100, EC 2.3.1.201). Catalysed by UDP-2-acetamido-3-amino-2,3-dideoxy-glucuronate N-acetyltransferase: MNR06_04705.
5) UDP-2,3-diacetamido-2,3-dideoxy-alpha-D-glucuronate <=> UDP-2,3-diacetamido-2,3-dideoxy-alpha-D-mannuronate (R09600, EC 5.1.3.23). Catalysed by UDP-GlcNAc3NAcA epimerase: wecB (MNR06_04610).

Adenine ribonucleotide biosynthesis, IMP => ADP,ATP (module M00049, complete in this genome)
1) IMP <=> N6-(1,2-Dicarboxyethyl)-AMP. GTP + IMP + L-Aspartate <=> GDP + Orthophosphate + N6-(1,2-Dicarboxyethyl)-AMP (R01135, EC 6.3.4.4). Catalysed by adenylosuccinate synthase: MNR06_05690.
2) N6-(1,2-Dicarboxyethyl)-AMP <=> AMP. N6-(1,2-Dicarboxyethyl)-AMP <=> Fumarate + AMP (R01083, EC 4.3.2.2). Catalysed by adenylosuccinate lyase: purB (MNR06_03740).
3) AMP <=> ADP. ATP + AMP <=> 2 ADP (R00127, EC 2.7.4.3). Catalysed by adenylate kinase: MNR06_16160.
4) ADP <=> ATP. ATP + NDP <=> ADP + Nucleoside triphosphate (R00331, EC 2.7.4.6). Catalysed by nucleoside-diphosphate kinase: ndk.

CMP-KDO biosynthesis, ribulose-5P => CMP-KDO (module M00063, complete in this genome)
1) D-Ribulose 5-phosphate <=> D-Arabinose 5-phosphate. D-Arabinose 5-phosphate <=> D-Ribulose 5-phosphate (R01530, EC 5.3.1.13). Catalysed by arabinose-5-phosphate isomerase: MNR06_08445.
2) D-Arabinose 5-phosphate <=> 3-Deoxy-D-manno-octulosonate 8-phosphate. 3-Deoxy-D-manno-octulosonate 8-phosphate + Orthophosphate <=> Phosphoenolpyruvate + D-Arabinose 5-phosphate + H2O (R03254, EC 2.5.1.55). Catalysed by 2-dehydro-3-deoxyphosphooctonate aldolase (KDO 8-P synthase): kdsA (MNR06_16225).
3) 3-Deoxy-D-manno-octulosonate 8-phosphate <=> 3-Deoxy-D-manno-octulosonate. 3-Deoxy-D-manno-octulosonate 8-phosphate + H2O <=> 3-Deoxy-D-manno-octulosonate + Orthophosphate (R03350, EC 3.1.3.45). Catalysed by 3-deoxy-D-manno-octulosonate 8-phosphate phosphatase (KDO 8-P phosphatase): MNR06_08395.
4) 3-Deoxy-D-manno-octulosonate <=> CMP-3-deoxy-D-manno-octulosonate. CTP + 3-Deoxy-D-manno-octulosonate <=> Diphosphate + CMP-3-deoxy-D-manno-octulosonate (R03351, EC 2.7.7.38). Catalysed by 3-deoxy-manno-octulosonate cytidylyltransferase (CMP-KDO synthetase): kdsB (MNR06_08455).

Histidine degradation, histidine => N-formiminoglutamate => glutamate (module M00045, complete in this genome)
1) L-Histidine <=> Urocanate. L-Histidine <=> Urocanate + Ammonia (R01168, EC 4.3.1.3). Catalysed by histidine ammonia-lyase: hutH (MNR06_00465).
2) Urocanate <=> 4-Imidazolone-5-propanoate. 4-Imidazolone-5-propanoate <=> Urocanate + H2O (R02914, EC 4.2.1.49). Catalysed by urocanate hydratase: hutU (MNR06_00470).
3) 4-Imidazolone-5-propanoate <=> N-Formimino-L-glutamate. 4-Imidazolone-5-propanoate + H2O <=> N-Formimino-L-glutamate (R02288, EC 3.5.2.7). Catalysed by imidazolonepropionase: hutI (MNR06_00590).
4) N-Formimino-L-glutamate <=> N-Formyl-L-glutamate. Reaction R02286.
5) N-Formyl-L-glutamate <=> L-Glutamate. Reaction R00525.
  Alternative to steps 4-5: N-Formimino-L-glutamate <=> L-Glutamate. N-Formimino-L-glutamate + H2O <=> L-Glutamate + Formamide (R02285, EC 3.5.3.8). Catalysed by formiminoglutamase: MNR06_04200.

Glycine cleavage system (module M00621, complete in this genome)
1) Glycine + Lipoylprotein <=> [Protein]-S8-aminomethyldihydrolipoyllysine + CO2 (R03425, EC 1.4.4.2). Catalysed by glycine cleavage system P protein (glycine dehydrogenase): gcvP (MNR06_08830).
2) [Protein]-S8-aminomethyldihydrolipoyllysine + Tetrahydrofolate <=> Dihydrolipoylprotein + 5,10-Methylenetetrahydrofolate + Ammonia (R04125, EC 2.1.2.10). Catalysed by glycine cleavage system T protein (aminomethyltransferase): gcvT (MNR06_08855).
3) Dihydrolipoylprotein <=> Lipoylprotein. Dihydrolipoylprotein + NAD+ <=> Lipoylprotein + NADH + H+ (R03815, EC 1.8.1.4). Catalysed by dihydrolipoyl dehydrogenase: lpdA.
4) From the substrate of step 2: Glycine + Tetrahydrofolate <=> Ammonia + 5,10-Methylenetetrahydrofolate. Glycine + Tetrahydrofolate + NAD+ <=> 5,10-Methylenetetrahydrofolate + Ammonia + CO2 + NADH + H+ (R01221, EC 1.4.1.27). Catalysed by glycine cleavage system P protein (glycine dehydrogenase): gcvP; dihydrolipoyl dehydrogenase: lpdA; glycine cleavage system T protein (aminomethyltransferase): gcvT; glycine cleavage system H protein: gcvH (MNR06_08860).

Cysteine biosynthesis, serine => cysteine (module M00021, complete in this genome)
1) L-Serine <=> O-Acetyl-L-serine. L-Serine + Acetyl-CoA <=> O-Acetyl-L-serine + CoA (R00586, EC 2.3.1.30). Catalysed by serine O-acetyltransferase: MNR06_15530.
2) O-Acetyl-L-serine + Hydrogen sulfide <=> L-Cysteine. O-Acetyl-L-serine + Hydrogen sulfide <=> L-Cysteine + Acetate (R00897, EC 2.5.1.47). Catalysed by cysteine synthase: cysK (MNR06_04570).

Cysteine biosynthesis, homocysteine + serine => cysteine (module M00338, complete in this genome)
1) L-Serine + L-Homocysteine <=> L-Cystathionine. L-Serine + L-Homocysteine <=> L-Cystathionine + H2O (R01290, EC 4.2.1.22). Catalysed by cystathionine beta-synthase: MNR06_12395.
2) L-Cystathionine <=> L-Cysteine. L-Cystathionine + H2O <=> L-Cysteine + Ammonia + 2-Oxobutanoate (R01001, EC 4.4.1.1). Catalysed by cystathionine gamma-lyase: MNR06_12400.

CAM (Crassulacean acid metabolism), light (module M00169, complete in this genome)
1) (S)-Malate <=> Pyruvate + CO2. (S)-Malate + NADP+ <=> Pyruvate + CO2 + NADPH + H+ (R00216, EC 1.1.1.40). Catalysed by malate dehydrogenase (oxaloacetate-decarboxylating)(NADP+): MNR06_04120.
2) Pyruvate <=> Phosphoenolpyruvate. ATP + Pyruvate + Orthophosphate <=> AMP + Phosphoenolpyruvate + Diphosphate (R00206, EC 2.7.9.1). Catalysed by pyruvate, orthophosphate dikinase: ppdK (MNR06_07080).

Proline degradation, proline => glutamate (module M00970, complete in this genome)
1) L-Proline <=> (S)-1-Pyrroline-5-carboxylate. L-Proline + Quinone <=> (S)-1-Pyrroline-5-carboxylate + Hydroquinone (R01253, EC 1.5.5.2). Catalysed by RHH-type transcriptional regulator, proline utilization regulon repressor / proline dehydrogenase / delta 1-pyrroline-5-carboxylate dehydrogenase: pruA (MNR06_06745).
2) (S)-1-Pyrroline-5-carboxylate <=> L-Glutamate 5-semialdehyde. L-Glutamate 5-semialdehyde <=> (S)-1-Pyrroline-5-carboxylate + H2O (R03314). Non-enzymatic.
3) L-Glutamate 5-semialdehyde <=> L-Glutamate. L-Glutamate 5-semialdehyde + NADP+ + H2O <=> L-Glutamate + NADPH + H+ (R13148, EC 1.2.1.88). Catalysed by RHH-type transcriptional regulator, proline utilization regulon repressor / proline dehydrogenase / delta 1-pyrroline-5-carboxylate dehydrogenase: pruA.

UDP-Galf biosynthesis, UDP-Glc => UDP-Galf (module M01004, complete in this genome)
1) UDP-glucose <=> UDP-alpha-D-galactose (R00291, EC 5.1.3.2). Catalysed by UDP-glucose 4-epimerase: galE (MNR06_02550), galE (MNR06_04605), galE (MNR06_16585).
2) UDP-alpha-D-galactose <=> UDP-alpha-D-galactofuranose (R00505, EC 5.4.99.9). Catalysed by UDP-galactopyranose mutase: glf (MNR06_16590).

Reductive citrate cycle (Arnon-Buchanan cycle) (module M00173, partly present)
1) Acetyl-CoA <=> Pyruvate. Reaction R01196 or R10866.
2) Pyruvate <=> Phosphoenolpyruvate. Reaction R00206 (ppdK), as in step 2 of module M00169.
3) Phosphoenolpyruvate <=> Oxaloacetate. Orthophosphate + Oxaloacetate <=> H2O + Phosphoenolpyruvate + CO2 (R00345, EC 4.1.1.31). Catalysed by phosphoenolpyruvate carboxylase: MNR06_15115.
  Alternative to steps 2-3: Pyruvate <=> Oxaloacetate. ATP + Pyruvate + HCO3- <=> ADP + Orthophosphate + Oxaloacetate (R00344, EC 6.4.1.1). Catalysed by pyruvate carboxylase subunit A: MNR06_13485.
4) Oxaloacetate <=> (S)-Malate. Reaction R00342 (mdh), as in step 10 of module M00009.
5) (S)-Malate <=> Fumarate. Reaction R01082 (MNR06_02790, fumC), as in step 9 of module M00009.
6) Fumarate <=> Succinate. Reaction R02164 (MNR06_11780, MNR06_11775, MNR06_11785), as in step 8 of module M00009.
7) Succinate <=> Succinyl-CoA. Reaction R00405 (sucD, sucC), as in step 7 of module M00009.
8) Succinyl-CoA <=> 2-Oxoglutarate. Reaction R01197.
9) 2-Oxoglutarate <=> Isocitrate. Reaction R00267 (MNR06_12900), as in step 3 of module M00009.
10) Isocitrate <=> cis-Aconitate. Reaction R01900 (MNR06_00335, acnA), as in step 2 of module M00009.
11) cis-Aconitate <=> Citrate. Reaction R01325 (MNR06_00335, acnA), as in step 2 of module M00009.
12) Citrate <=> (3S)-Citryl-CoA. Reaction R01322.
13) (3S)-Citryl-CoA <=> Oxaloacetate + Acetyl-CoA. Reaction R00354.

Reductive pentose phosphate cycle (Calvin cycle) (module M00165, partly present)
1) CO2 + D-Ribulose 1,5-bisphosphate <=> 3-Phospho-D-glycerate. Reaction R00024.
2) 3-Phospho-D-glycerate <=> 3-Phospho-D-glyceroyl phosphate. Reaction R01512 (MNR06_07505), as in step 3 of module M00002.
3) 3-Phospho-D-glyceroyl phosphate <=> D-Glyceraldehyde 3-phosphate. Reaction R01061 (gap), as in step 2 of module M00002.
4) D-Glyceraldehyde 3-phosphate <=> Glycerone phosphate. Reaction R01015 (tpiA), as in step 1 of module M00002.
